1265.0 (lanl/friendlyNets): Phenylalanine metabolism
Organism: Ruminococcus flavefaciens
3 reactions and 16 genes.
The model file names no subsystems; reactions are grouped by the subsystem or pathway that their identifiers have in BiGG, VMH, KEGG or MetaCyc, so a group may be only a fragment of its pathway.

- Acetaldehyde + NAD + CoA <-> NADH + Acetyl-CoA + H+ in the cytosol. acetaldehyde:NAD+ oxidoreductase (CoA-acetylating) (EC 1.2.1.10), encoded by MCM1230992.1 or MCM1232453.1 or MCM1231544.1 or MCM1235364.1 or MCM1229826.1 or MCM1234322.1 or MCM1235364.1 or MCM1229826.1.
- Pyruvate + Acetaldehyde <-> 4-Hydroxy-2-oxovalerate in the cytosol. 4-hydroxy-2-oxopentanoate pyruvate-lyase (acetaldehyde-forming) (EC 4.1.3.39), encoded by MCM1231757.1 or MCM1235518.1 or MCM1233103.1 or MCM1228743.1 or MCM1231783.1.
- 2-Oxoglutarate + L-Phenylalanine <-> L-Glutamate + Phenylpyruvate in the cytosol. L-Phenylalanine:2-oxoglutarate aminotransferase (EC 2.6.1.1, 2.6.1.5, 2.6.1.57), encoded by MCM1230442.1 or MCM1228926.1 or MCM1237584.1 or MCM1229975.1 or MCM1234916.1.

Genes: MCM1230992.1, MCM1232453.1, MCM1231544.1, MCM1235364.1, MCM1229826.1, MCM1234322.1, MCM1231757.1, MCM1235518.1, MCM1233103.1, MCM1228743.1, MCM1231783.1, MCM1230442.1, MCM1228926.1, MCM1237584.1, MCM1229975.1, MCM1234916.1